Path2Models BMID000000140720: Fructose and mannose metabolism
Organism: Mycobacterium bovis (strain BCG / Pasteur 1173P2)
16 reactions and 25 genes.
The model assigns no subsystems; reactions are grouped by the KEGG pathway of their KEGG reaction, so a group may be only a fragment of its pathway. Arrows are two-way because the pipeline did not curate directions.

1. D-fructose-1,6-bisphosphate D-glyceraldehyde-3-phosphate-lyase (glycerone-phosphate-forming), EC 4.1.2.13
   D-fructofuranose 1,6-bisphosphate(4-) <=> D-glyceraldehyde 3-phosphate + glycerone phosphate  (intracellular)
   Genes: BCG_0401c or MetaCyc_GJW7_407_MONOMER
   KEGG R01068, R01070

2. D-glyceraldehyde-3-phosphate aldose-ketose-isomerase, EC 5.3.1.1
   glycerone phosphate <=> D-glyceraldehyde 3-phosphate  (intracellular)
   Genes: BCG_1499 or MetaCyc_GJW7_1524_MONOMER
   KEGG R01015

3. D-Fructose 1-phosphate D-glyceraldehyde-3-phosphate-lyase, EC 4.1.2.13
   D-glyceraldehyde + glycerone phosphate <=> D-fructofuranose 1-phosphate(2-)  (intracellular)
   Genes: BCG_0401c or MetaCyc_GJW7_407_MONOMER
   KEGG R02568

4. ATP:D-fructose-1-phosphate 6-phosphotransferase, EC 2.7.1.56
   H(+) + D-fructofuranose 1,6-bisphosphate(4-) + ADP <=> ATP + D-fructofuranose 1-phosphate(2-)  (intracellular)
   Genes: MetaCyc_GJW7_2075_MONOMER
   KEGG R02071

5. L-Fuculose-1-phosphate lactaldehyde-lyase, EC 4.1.2.17
   (S)-lactaldehyde + glycerone phosphate <=> L-fuculose 1-phosphate(2-)  (intracellular)
   Genes: BCG_0777c or MetaCyc_GJW7_787_MONOMER
   KEGG R02262

6. ATP:D-fructose-6-phosphate 1-phosphotransferase, EC 2.7.1.11
   H(+) + D-fructofuranose 1,6-bisphosphate(4-) + ADP <=> ATP + beta-D-fructofuranose 6-phosphate(2-)  (intracellular)
   Genes: BCG_2048c or BCG_3032c or BCG_1159c or MetaCyc_GJW7_2075_MONOMER or MetaCyc_GJW7_3074_MONOMER
   KEGG R00756, R04779

7. D-Fructose-1,6-bisphosphate 1-phosphohydrolase, EC 3.1.3.11
   H2O + D-fructofuranose 1,6-bisphosphate(4-) <=> beta-D-fructofuranose 6-phosphate(2-) + phosphate  (intracellular)
   Genes: BCG_1159c or BCG_2048c or BCG_3032c or MetaCyc_GJW7_1179_MONOMER
   KEGG R00762, R04780

8. D-mannose-6-phosphate aldose-ketose-isomerase, EC 5.3.1.8
   beta-D-fructofuranose 6-phosphate(2-) <=> D-mannopyranose 6-phosphate(2-)  (intracellular)
   Genes: BCG_3284c or MetaCyc_GJW7_3328_MONOMER
   KEGG R00772, R01819

9. D-mannose 6-phosphate 1,6-phosphomutase, EC 5.4.2.8
   alpha-D-mannose 1-phosphate(2-) <=> D-mannopyranose 6-phosphate(2-)  (intracellular)
   Genes: BCG_3286c or BCG_3373 or MetaCyc_GJW7_3330_MONOMER or MetaCyc_GJW7_3416_MONOMER
   KEGG R01818

10. diphosphate:D-fructose-6-phosphate 1-phosphotransferase, EC 2.7.1.90
   H(+) + D-fructofuranose 1,6-bisphosphate(4-) + phosphate <=> diphosphate(3-) + beta-D-fructofuranose 6-phosphate(2-)  (intracellular)
   Genes: BCG_1159c or BCG_2048c or BCG_3032c
   KEGG R00764, R02073

11. GTP:alpha-D-mannose-1-phosphate guanylyltransferase, EC 2.7.7.13
   H(+) + GTP + alpha-D-mannose 1-phosphate(2-) <=> diphosphate(3-) + GDP-alpha-D-mannose  (intracellular)
   Genes: BCG_3293c or MetaCyc_GJW7_3337_MONOMER
   KEGG R00885

12. GDPmannose:mannan 1,4-beta-D-mannosyltransferase, EC 2.4.1.-
   GDP(2-) + 1,4-beta-D-Mannan <=> 1,4-beta-D-Mannan + GDP-alpha-D-mannose  (intracellular)
   Genes: BCG_0583 or BCG_2979c
   KEGG R00890, R06213

13. GDP-mannose 4,6-hydro-lyase (GDP-4-dehydro-6-deoxy-D-mannose-forming), EC 4.2.1.47
   H2O + GDP-4-dehydro-6-deoxy-alpha-D-mannose(2-) <=> GDP-alpha-D-mannose  (intracellular)
   Genes: BCG_0145 or MetaCyc_GJW7_151_MONOMER
   KEGG R00888

14. R00887, EC 2.4.1.-
   mannan + GDP-alpha-D-mannose <=> mannan + GDP(2-)  (intracellular)
   Genes: BCG_0583 or BCG_2979c
   KEGG R00887

15. GDP:D-mannose-1-phosphate guanylyltransferase, EC 2.7.7.22
   H(+) + GDP-alpha-D-mannose + phosphate <=> H(+) + GDP(2-) + alpha-D-mannose 1-phosphate(2-)  (intracellular)
   Genes: BCG_3293c or MetaCyc_GJW7_3337_MONOMER
   KEGG R00883

16. D-Fructose 2-phosphate phosphatase, EC 3.1.3.-
   H2O + beta-D-fructofuranose 2-phosphate(2-) <=> beta-D-fructofuranose + phosphate  (intracellular)
   Genes: BCG_3138
   KEGG R00872